One subsystem of AGORA2 Escherichia coli KTE79, a genome-scale metabolic model of Escherichia coli KTE79, version 2.01: 1161 reactions (part 1 of 6).

- 1,5-Diaminopentane [extracellular space] <-> 1,5-Diaminopentane [periplasm]. 1,5-Diaminopentane diffusion extracellular to periplasm, no gene assigned.
- 1,5-Diaminopentane [cytosol] + proton [periplasm] + L-lysine [periplasm] <-> 1,5-Diaminopentane [periplasm] + proton [cytosol] + L-lysine [cytosol]. Lysine/Cadaverine antiporter, periplasmatic, no gene assigned.
- proton [periplasm] + L-lysine [periplasm] <-> proton [cytosol] + L-lysine [cytosol]. L-lysine reversible transport via proton symport, periplasmatic, no gene assigned.
- proton [periplasm] + L-lysine [cytosol] -> proton [cytosol] + L-lysine [periplasm]. L-lysine transport out via proton antiport (cytoplasm to extracellular), periplasmatic, no gene assigned.
- L-lysine [extracellular space] <-> L-lysine [periplasm]. L-lysine diffusion extracellular to periplasm, no gene assigned.
- 1,5-Diaminopentane [cytosol] -> 1,5-Diaminopentane [periplasm]. 1,5-Diaminopentane (cadaverine) export, periplasmatic, no gene assigned.
- 1-hydroxy S-ibuprofen-glucuronide [extracellular space] <-> 1-hydroxy S-ibuprofen-glucuronide [periplasm]. 1-hydroxy S-ibuprofen-glucuronide diffusion extracellular to periplasm, no gene assigned.
- 1-hydroxy S-ibuprofen-glucuronide [periplasm] + proton [periplasm] -> 1-hydroxy S-ibuprofen-glucuronide [cytosol] + proton [cytosol]. Glucuronate transport in via proton symport (in),1-hydroxy S-ibuprofen-glucuronide, periplasmatic, no gene assigned.
- 1-hydroxy S-ibuprofen [cytosol] -> 1-hydroxy S-ibuprofen [periplasm]. beta-glucuronidase reaction product export,1-hydroxy S-ibuprofen, periplasmatic, no gene assigned.
- 1-hydroxy S-ibuprofen [extracellular space] <-> 1-hydroxy S-ibuprofen [periplasm]. 1-hydroxy S-ibuprofen diffusion extracellular to periplasm, no gene assigned.
- 1-OH-midazolam-glucuronide [extracellular space] <-> 1-OH-midazolam-glucuronide [periplasm]. 1-OH-midazolam-glucuronide diffusion extracellular to periplasm, no gene assigned.
- 1-OH-midazolam-glucuronide [periplasm] + proton [periplasm] -> 1-OH-midazolam-glucuronide [cytosol] + proton [cytosol]. Glucuronate transport in via proton symport 1-OH-midazolam-glucuronide, periplasmatic, no gene assigned.
- 1-OH-midazolam [cytosol] -> 1-OH-midazolam [periplasm]. beta-glucuronidase reaction product export 1-OH-midazolam, periplasmatic, no gene assigned.
- 1-OH-midazolam [extracellular space] <-> 1-OH-midazolam [periplasm]. 1-OH-midazolam diffusion extracellular to periplasm, no gene assigned.
- 2-Dehydro-3-deoxy-D-gluconate [extracellular space] <-> 2-Dehydro-3-deoxy-D-gluconate [periplasm]. 2-Dehydro-3-deoxy-D-gluconate diffusion extracellular to periplasm, no gene assigned.
- 2-Dehydro-3-deoxy-D-gluconate [periplasm] + proton [periplasm] <-> 2-Dehydro-3-deoxy-D-gluconate [cytosol] + proton [cytosol]. 2-dehydro-3-deoxy-D-gluconate transport via proton symport, reversible, periplasmatic, no gene assigned.
- 2-Demethylmenaquinone 8 [extracellular space] <-> 2-Demethylmenaquinone 8 [periplasm]. 2-Demethylmenaquinone 8 diffusion extracellular to periplasm, no gene assigned.
- 2-Demethylmenaquinone 8 [periplasm] + ATP [cytosol] + Water [cytosol] -> 2-Demethylmenaquinone 8 [cytosol] + ADP [cytosol] + proton [cytosol] + hydrogenphosphate [cytosol]. 2-Demethylmenaquinone 8 uptake via ABC transporter, periplasmatic, no gene assigned.
- 2-hydroxy-atorvastatin-acyl-glucuronide [extracellular space] <-> 2-hydroxy-atorvastatin-acyl-glucuronide [periplasm]. 2-hydroxy-atorvastatin-acyl-glucuronide diffusion extracellular to periplasm, no gene assigned.
- 2-hydroxy-atorvastatin-acyl-glucuronide [periplasm] + proton [periplasm] -> 2-hydroxy-atorvastatin-acyl-glucuronide [cytosol] + proton [cytosol]. Glucuronate transport in via proton symport 2-hydroxy-atorvastatin-acyl-glucuronide, periplasmatic, no gene assigned.
- 2-hydroxy-atorvastatin-acid / ortho-hydroxy-atorvastatin acid [cytosol] -> 2-hydroxy-atorvastatin-acid / ortho-hydroxy-atorvastatin acid [periplasm]. beta-glucuronidase reaction product export 2-hydroxy-atorvastatin-acid / ortho-hydroxy-atorvastatin acid, periplasmatic, no gene assigned.
- 2-hydroxy-atorvastatin-acid / ortho-hydroxy-atorvastatin acid [extracellular space] <-> 2-hydroxy-atorvastatin-acid / ortho-hydroxy-atorvastatin acid [periplasm]. 2-hydroxy-atorvastatin-acid / ortho-hydroxy-atorvastatin acid diffusion extracellular to periplasm, no gene assigned.
- 2-hydroxy-atorvastatin-lactone-glucuronide [extracellular space] <-> 2-hydroxy-atorvastatin-lactone-glucuronide [periplasm]. 2-hydroxy-atorvastatin-lactone-glucuronide diffusion extracellular to periplasm, no gene assigned.
- 2-hydroxy-atorvastatin-lactone-glucuronide [periplasm] + proton [periplasm] -> 2-hydroxy-atorvastatin-lactone-glucuronide [cytosol] + proton [cytosol]. Glucuronate transport in via proton symport 2-hydroxy-atorvastatin-lactone-glucuronide, periplasmatic, no gene assigned.
- 2-hydroxy-atorvastatin-lactone / ortho-hydroxy-atorvastatin lactone [cytosol] -> 2-hydroxy-atorvastatin-lactone / ortho-hydroxy-atorvastatin lactone [periplasm]. beta-glucuronidase reaction product export 2-hydroxy-atorvastatin-lactone / ortho-hydroxy-atorvastatin lactone, periplasmatic, no gene assigned.
- 2-hydroxy-atorvastatin-lactone / ortho-hydroxy-atorvastatin lactone [extracellular space] <-> 2-hydroxy-atorvastatin-lactone / ortho-hydroxy-atorvastatin lactone [periplasm]. 2-hydroxy-atorvastatin-lactone / ortho-hydroxy-atorvastatin lactone diffusion extracellular to periplasm, no gene assigned.
- 2-hydroxy S-ibuprofen-glucuronide [extracellular space] <-> 2-hydroxy S-ibuprofen-glucuronide [periplasm]. 2-hydroxy S-ibuprofen-glucuronide diffusion extracellular to periplasm, no gene assigned.
- 2-hydroxy S-ibuprofen-glucuronide [periplasm] + proton [periplasm] -> 2-hydroxy S-ibuprofen-glucuronide [cytosol] + proton [cytosol]. Glucuronate transport in via proton symport (in),2-hydroxy S-ibuprofen-glucuronide, periplasmatic, no gene assigned.
- 2-hydroxy-S-ibuprofen [cytosol] -> 2-hydroxy-S-ibuprofen [periplasm]. beta-glucuronidase reaction product export,2-hydroxy-S-ibuprofen, periplasmatic, no gene assigned.
- 2-hydroxy-S-ibuprofen [extracellular space] <-> 2-hydroxy-S-ibuprofen [periplasm]. 2-hydroxy-S-ibuprofen diffusion extracellular to periplasm, no gene assigned.
- 2-Oxobutanoate [extracellular space] <-> 2-Oxobutanoate [periplasm]. 2-Oxobutanoate diffusion extracellular to periplasm, no gene assigned.
- 2-Oxobutanoate [periplasm] + proton [periplasm] <-> 2-Oxobutanoate [cytosol] + proton [cytosol]. 2-Oxobutanoate transport via proton symport, reversible, periplasmatic, no gene assigned.
- 2-Hydroxy Carbamazepine Glucuronide [extracellular space] <-> 2-Hydroxy Carbamazepine Glucuronide [periplasm]. 2-Hydroxy Carbamazepine Glucuronide diffusion extracellular to periplasm, no gene assigned.
- 2-Hydroxy Carbamazepine Glucuronide [periplasm] + proton [periplasm] -> 2-Hydroxy Carbamazepine Glucuronide [cytosol] + proton [cytosol]. Glucuronate transport in via proton symport 2-Hydroxy Carbamazepine Glucuronide, periplasmatic, no gene assigned.
- 2-Hydroxycarbamazepine [cytosol] -> 2-Hydroxycarbamazepine [periplasm]. beta-glucuronidase reaction product export 2-Hydroxycarbamazepine, periplasmatic, no gene assigned.
- 2-Hydroxycarbamazepine [extracellular space] <-> 2-Hydroxycarbamazepine [periplasm]. 2-Hydroxycarbamazepine diffusion extracellular to periplasm, no gene assigned.
- 2-Hydroxymetronidazole Glucuronide [extracellular space] <-> 2-Hydroxymetronidazole Glucuronide [periplasm]. 2-Hydroxymetronidazole Glucuronide diffusion extracellular to periplasm, no gene assigned.
- 2-Hydroxymetronidazole Glucuronide [periplasm] + proton [periplasm] -> 2-Hydroxymetronidazole Glucuronide [cytosol] + proton [cytosol]. Glucuronate transport in via proton symport 2-Hydroxymetronidazole Glucuronide, periplasmatic, no gene assigned.
- 2-Hydroxymetronidazole [cytosol] -> 2-Hydroxymetronidazole [periplasm]. beta-glucuronidase reaction product export 2-Hydroxymetronidazole, periplasmatic, no gene assigned.
- 2-Hydroxymetronidazole [extracellular space] <-> 2-Hydroxymetronidazole [periplasm]. 2-Hydroxymetronidazole diffusion extracellular to periplasm, no gene assigned.
- (3,4-dihydroxyphenyl)acetate [extracellular space] <-> (3,4-dihydroxyphenyl)acetate [periplasm]. (3,4-dihydroxyphenyl)acetate diffusion extracellular to periplasm, no gene assigned.
- (3,4-dihydroxyphenyl)acetate [periplasm] + proton [periplasm] <-> (3,4-dihydroxyphenyl)acetate [cytosol] + proton [cytosol]. (3,4-dihydroxyphenyl)acetate transport in via proton symport reversible, periplasmatic, no gene assigned.
- L-dopa [extracellular space] <-> L-dopa [periplasm]. L-dopa diffusion extracellular to periplasm, no gene assigned.
- L-dopa [periplasm] + Dopamine [cytosol] <-> L-dopa [cytosol] + Dopamine [periplasm]. L-Dopa/Dopamine antiport, periplasmatic, no gene assigned.
- Dopamine [extracellular space] <-> Dopamine [periplasm]. Dopamine diffusion extracellular to periplasm, no gene assigned.
- 3-hydroxy S-ibuprofen-glucuronide [extracellular space] <-> 3-hydroxy S-ibuprofen-glucuronide [periplasm]. 3-hydroxy S-ibuprofen-glucuronide diffusion extracellular to periplasm, no gene assigned.
- 3-hydroxy S-ibuprofen-glucuronide [periplasm] + proton [periplasm] -> 3-hydroxy S-ibuprofen-glucuronide [cytosol] + proton [cytosol]. Glucuronate transport in via proton symport (in),3-hydroxy S-ibuprofen-glucuronide, periplasmatic, no gene assigned.
- 3-hydroxy S-ibuprofen [cytosol] -> 3-hydroxy S-ibuprofen [periplasm]. beta-glucuronidase reaction product export,3-hydroxy S-ibuprofen, periplasmatic, no gene assigned.
- 3-hydroxy S-ibuprofen [extracellular space] <-> 3-hydroxy S-ibuprofen [periplasm]. 3-hydroxy S-ibuprofen diffusion extracellular to periplasm, no gene assigned.
- 3-Hydroxyphenylacetate [extracellular space] <-> 3-Hydroxyphenylacetate [periplasm]. 3-Hydroxyphenylacetate diffusion extracellular to periplasm, no gene assigned.
- 3-Hydroxyphenylacetate [periplasm] + proton [periplasm] <-> 3-Hydroxyphenylacetate [cytosol] + proton [cytosol]. 3-Hydroxyphenylacetate transport in via proton symport reversible, periplasmatic, no gene assigned.
- 3-methoxy-acetaminophen [cytosol] -> 3-methoxy-acetaminophen [periplasm]. beta-glucuronidase reaction product export 3-methoxy-acetaminophen, periplasmatic, no gene assigned.
- 3-methoxy-acetaminophen [extracellular space] <-> 3-methoxy-acetaminophen [periplasm]. 3-methoxy-acetaminophen diffusion extracellular to periplasm, no gene assigned.
- 3-Hydroxy Carbamazepine Glucuronide [extracellular space] <-> 3-Hydroxy Carbamazepine Glucuronide [periplasm]. 3-Hydroxy Carbamazepine Glucuronide diffusion extracellular to periplasm, no gene assigned.
- 3-Hydroxy Carbamazepine Glucuronide [periplasm] + proton [periplasm] -> 3-Hydroxy Carbamazepine Glucuronide [cytosol] + proton [cytosol]. Glucuronate transport in via proton symport 3-Hydroxy Carbamazepine Glucuronide, periplasmatic, no gene assigned.
- 3-Hydroxycarbamazepine [cytosol] -> 3-Hydroxycarbamazepine [periplasm]. beta-glucuronidase reaction product export 3-Hydroxycarbamazepine, periplasmatic, no gene assigned.
- 3-Hydroxycarbamazepine [extracellular space] <-> 3-Hydroxycarbamazepine [periplasm]. 3-Hydroxycarbamazepine diffusion extracellular to periplasm, no gene assigned.
- 3-Hydroxydesloratadine Glucuronide [extracellular space] <-> 3-Hydroxydesloratadine Glucuronide [periplasm]. 3-Hydroxydesloratadine Glucuronide diffusion extracellular to periplasm, no gene assigned.
- 3-Hydroxydesloratadine Glucuronide [periplasm] + proton [periplasm] -> 3-Hydroxydesloratadine Glucuronide [cytosol] + proton [cytosol]. Glucuronate transport in via proton symport 3-Hydroxydesloratadine Glucuronide, periplasmatic, no gene assigned.
- 3-Hydroxydesloratadine [cytosol] -> 3-Hydroxydesloratadine [periplasm]. beta-glucuronidase reaction product export 3-Hydroxydesloratadine, periplasmatic, no gene assigned.
- 3-Hydroxydesloratadine [extracellular space] <-> 3-Hydroxydesloratadine [periplasm]. 3-Hydroxydesloratadine diffusion extracellular to periplasm, no gene assigned.
- 3-Hydroxy N-Desethylamiodarone Glucuronide (3-Hydroxy_MDEA_Glc) (M15) [extracellular space] <-> 3-Hydroxy N-Desethylamiodarone Glucuronide (3-Hydroxy_MDEA_Glc) (M15) [periplasm]. 3-Hydroxy N-Desethylamiodarone Glucuronide (3-Hydroxy_MDEA_Glc) (M15) diffusion extracellular to periplasm, no gene assigned.
- 3-Hydroxy N-Desethylamiodarone Glucuronide (3-Hydroxy_MDEA_Glc) (M15) [periplasm] + proton [periplasm] -> 3-Hydroxy N-Desethylamiodarone Glucuronide (3-Hydroxy_MDEA_Glc) (M15) [cytosol] + proton [cytosol]. Glucuronate transport in via proton symport 3-Hydroxy N-Desethylamiodarone Glucuronide (3-Hydroxy_MDEA_Glc) (M15), periplasmatic, no gene assigned.
- 3-Hydroxy N-Desethylamiodarone (3-Hydroxy_MDEA) (M8) [cytosol] -> 3-Hydroxy N-Desethylamiodarone (3-Hydroxy_MDEA) (M8) [periplasm]. beta-glucuronidase reaction product export 3-Hydroxy N-Desethylamiodarone (3-Hydroxy_MDEA) (M8), periplasmatic, no gene assigned.
- 3-Hydroxy N-Desethylamiodarone (3-Hydroxy_MDEA) (M8) [extracellular space] <-> 3-Hydroxy N-Desethylamiodarone (3-Hydroxy_MDEA) (M8) [periplasm]. 3-Hydroxy N-Desethylamiodarone (3-Hydroxy_MDEA) (M8) diffusion extracellular to periplasm, no gene assigned.
- 3-Hydroxymorphinan O-Glucuronide [extracellular space] <-> 3-Hydroxymorphinan O-Glucuronide [periplasm]. 3-Hydroxymorphinan O-Glucuronide diffusion extracellular to periplasm, no gene assigned.
- 3-Hydroxymorphinan O-Glucuronide [periplasm] + proton [periplasm] -> 3-Hydroxymorphinan O-Glucuronide [cytosol] + proton [cytosol]. Glucuronate transport in via proton symport 3-Hydroxymorphinan O-Glucuronide, periplasmatic, no gene assigned.
- 3-Hydroxymorphinan [cytosol] -> 3-Hydroxymorphinan [periplasm]. beta-glucuronidase reaction product export 3-Hydroxymorphinan, periplasmatic, no gene assigned.
- 3-Hydroxymorphinan [extracellular space] <-> 3-Hydroxymorphinan [periplasm]. 3-Hydroxymorphinan diffusion extracellular to periplasm, no gene assigned.
- 4-Aminobutanoate [extracellular space] <-> 4-Aminobutanoate [periplasm]. 4-Aminobutanoate diffusion extracellular to periplasm, no gene assigned.
- 4-Aminobutanoate [periplasm] + proton [periplasm] -> 4-Aminobutanoate [cytosol] + proton [cytosol]. 4-aminobutyrate reversible transport in via proton symport, irreversible, periplasmatic, no gene assigned.
- 4-Aminobutanoate [cytosol] + L-glutamate [periplasm] <-> 4-Aminobutanoate [periplasm] + L-glutamate [cytosol]. 4-aminobutyrate/glutamate antiport, periplasmatic, no gene assigned.
- 4-Aminobenzoate [extracellular space] <-> 4-Aminobenzoate [periplasm]. 4-Aminobenzoate diffusion extracellular to periplasm, no gene assigned.
- 4-Aminobenzoate [periplasm] + proton [periplasm] -> 4-Aminobenzoate [cytosol] + proton [cytosol]. 4-aminobenzoic acid transport via proton symport, periplasmatic, no gene assigned.
- 4-Dehydroxytempol 1-O-Glucuronide [extracellular space] <-> 4-Dehydroxytempol 1-O-Glucuronide [periplasm]. 4-Dehydroxytempol 1-O-Glucuronide diffusion extracellular to periplasm, no gene assigned.
- 4-Dehydroxytempol 1-O-Glucuronide [periplasm] + proton [periplasm] -> 4-Dehydroxytempol 1-O-Glucuronide [cytosol] + proton [cytosol]. Glucuronate transport in via proton symport 4-Dehydroxytempol 1-O-Glucuronide, periplasmatic, no gene assigned.
- 4-Dehydroxytempol [cytosol] -> 4-Dehydroxytempol [periplasm]. beta-glucuronidase reaction product export 4-Dehydroxytempol, periplasmatic, no gene assigned.
- 4-Dehydroxytempol [extracellular space] <-> 4-Dehydroxytempol [periplasm]. 4-Dehydroxytempol diffusion extracellular to periplasm, no gene assigned.
- 4-OH-midazolam-glucuronide [extracellular space] <-> 4-OH-midazolam-glucuronide [periplasm]. 4-OH-midazolam-glucuronide diffusion extracellular to periplasm, no gene assigned.
- 4-OH-midazolam-glucuronide [periplasm] + proton [periplasm] -> 4-OH-midazolam-glucuronide [cytosol] + proton [cytosol]. Glucuronate transport in via proton symport 4-OH-midazolam-glucuronide, periplasmatic, no gene assigned.
- (4-hydroxyphenyl)acetaldehyde [extracellular space] <-> (4-hydroxyphenyl)acetaldehyde [periplasm]. (4-hydroxyphenyl)acetaldehyde diffusion extracellular to periplasm, no gene assigned.
- (4-hydroxyphenyl)acetaldehyde [periplasm] + proton [periplasm] <-> (4-hydroxyphenyl)acetaldehyde [cytosol] + proton [cytosol]. (4-hydroxyphenyl)acetaldehyde transport in via proton symport reversible, periplasmatic, no gene assigned.
- 4-OH-midazolam [cytosol] -> 4-OH-midazolam [periplasm]. beta-glucuronidase reaction product export 4-OH-midazolam, periplasmatic, no gene assigned.
- 4-OH-midazolam [extracellular space] <-> 4-OH-midazolam [periplasm]. 4-OH-midazolam diffusion extracellular to periplasm, no gene assigned.
- 4-Hydroxydiclofenac Glucuronide [extracellular space] <-> 4-Hydroxydiclofenac Glucuronide [periplasm]. 4-Hydroxydiclofenac Glucuronide diffusion extracellular to periplasm, no gene assigned.
- 4-Hydroxydiclofenac Glucuronide [periplasm] + proton [periplasm] -> 4-Hydroxydiclofenac Glucuronide [cytosol] + proton [cytosol]. Glucuronate transport in via proton symport 4-Hydroxydiclofenac Glucuronide, periplasmatic, no gene assigned.
- 4-Hydroxydiclofenac [cytosol] -> 4-Hydroxydiclofenac [periplasm]. beta-glucuronidase reaction product export 4-Hydroxydiclofenac, periplasmatic, no gene assigned.
- 4-Hydroxydiclofenac [extracellular space] <-> 4-Hydroxydiclofenac [periplasm]. 4-Hydroxydiclofenac diffusion extracellular to periplasm, no gene assigned.
- 4-Hydroxybenzyl Ketoprofen Glucuronide [extracellular space] <-> 4-Hydroxybenzyl Ketoprofen Glucuronide [periplasm]. 4-Hydroxybenzyl Ketoprofen Glucuronide diffusion extracellular to periplasm, no gene assigned.
- 4-Hydroxybenzyl Ketoprofen Glucuronide [periplasm] + proton [periplasm] -> 4-Hydroxybenzyl Ketoprofen Glucuronide [cytosol] + proton [cytosol]. Glucuronate transport in via proton symport 4-Hydroxybenzyl Ketoprofen Glucuronide, periplasmatic, no gene assigned.
- 4-Hydroxybenzyl Ketoprofen [cytosol] -> 4-Hydroxybenzyl Ketoprofen [periplasm]. beta-glucuronidase reaction product export 4-Hydroxybenzyl Ketoprofen, periplasmatic, no gene assigned.
- 4-Hydroxybenzyl Ketoprofen [extracellular space] <-> 4-Hydroxybenzyl Ketoprofen [periplasm]. 4-Hydroxybenzyl Ketoprofen diffusion extracellular to periplasm, no gene assigned.
- 4-Hydroxy Levamisole Glucuronide [extracellular space] <-> 4-Hydroxy Levamisole Glucuronide [periplasm]. 4-Hydroxy Levamisole Glucuronide diffusion extracellular to periplasm, no gene assigned.
- 4-Hydroxy Levamisole Glucuronide [periplasm] + proton [periplasm] -> 4-Hydroxy Levamisole Glucuronide [cytosol] + proton [cytosol]. Glucuronate transport in via proton symport 4-Hydroxy Levamisole Glucuronide, periplasmatic, no gene assigned.
- 4-Hydroxy Levamisole (M1) [cytosol] -> 4-Hydroxy Levamisole (M1) [periplasm]. beta-glucuronidase reaction product export 4-Hydroxy Levamisole (M1), periplasmatic, no gene assigned.
- 4-Hydroxy Levamisole (M1) [extracellular space] <-> 4-Hydroxy Levamisole (M1) [periplasm]. 4-Hydroxy Levamisole (M1) diffusion extracellular to periplasm, no gene assigned.
- 4-Hydroxymethamphetamine Glucuronide [extracellular space] <-> 4-Hydroxymethamphetamine Glucuronide [periplasm]. 4-Hydroxymethamphetamine Glucuronide diffusion extracellular to periplasm, no gene assigned.
- 4-Hydroxymethamphetamine Glucuronide [periplasm] + proton [periplasm] -> 4-Hydroxymethamphetamine Glucuronide [cytosol] + proton [cytosol]. Glucuronate transport in via proton symport 4-Hydroxymethamphetamine Glucuronide, periplasmatic, no gene assigned.
- 4-Hydroxymethamphetamine [cytosol] -> 4-Hydroxymethamphetamine [periplasm]. beta-glucuronidase reaction product export 4-Hydroxymethamphetamine, periplasmatic, no gene assigned.
- 4-Hydroxymethamphetamine [extracellular space] <-> 4-Hydroxymethamphetamine [periplasm]. 4-Hydroxymethamphetamine diffusion extracellular to periplasm, no gene assigned.
- 4-Hydroxypropranolol Glucuronide [extracellular space] <-> 4-Hydroxypropranolol Glucuronide [periplasm]. 4-Hydroxypropranolol Glucuronide diffusion extracellular to periplasm, no gene assigned.
- 4-Hydroxypropranolol Glucuronide [periplasm] + proton [periplasm] -> 4-Hydroxypropranolol Glucuronide [cytosol] + proton [cytosol]. Glucuronate transport in via proton symport 4-Hydroxypropranolol Glucuronide, periplasmatic, no gene assigned.
- 4-Hydroxypropanolol [cytosol] -> 4-Hydroxypropanolol [periplasm]. beta-glucuronidase reaction product export 4-Hydroxypropanolol, periplasmatic, no gene assigned.
- 4-Hydroxypropanolol [extracellular space] <-> 4-Hydroxypropanolol [periplasm]. 4-Hydroxypropanolol diffusion extracellular to periplasm, no gene assigned.
- 4-Hydroxy Triazolam Glucuronide [extracellular space] <-> 4-Hydroxy Triazolam Glucuronide [periplasm]. 4-Hydroxy Triazolam Glucuronide diffusion extracellular to periplasm, no gene assigned.
- 4-Hydroxy Triazolam Glucuronide [periplasm] + proton [periplasm] -> 4-Hydroxy Triazolam Glucuronide [cytosol] + proton [cytosol]. Glucuronate transport in via proton symport 4-Hydroxy Triazolam Glucuronide, periplasmatic, no gene assigned.
- 4-Hydroxytriazolam [cytosol] -> 4-Hydroxytriazolam [periplasm]. beta-glucuronidase reaction product export 4-Hydroxytriazolam, periplasmatic, no gene assigned.
- 4-Hydroxytriazolam [extracellular space] <-> 4-Hydroxytriazolam [periplasm]. 4-Hydroxytriazolam diffusion extracellular to periplasm, no gene assigned.
- 4-Hydroxyvoriconazole Glucuronide [extracellular space] <-> 4-Hydroxyvoriconazole Glucuronide [periplasm]. 4-Hydroxyvoriconazole Glucuronide diffusion extracellular to periplasm, no gene assigned.
- 4-Hydroxyvoriconazole Glucuronide [periplasm] + proton [periplasm] -> 4-Hydroxyvoriconazole Glucuronide [cytosol] + proton [cytosol]. Glucuronate transport in via proton symport 4-Hydroxyvoriconazole Glucuronide, periplasmatic, no gene assigned.
- 4-Hydroxyvoriconazole [cytosol] -> 4-Hydroxyvoriconazole [periplasm]. beta-glucuronidase reaction product export 4-Hydroxyvoriconazole, periplasmatic, no gene assigned.
- 4-Hydroxyvoriconazole [extracellular space] <-> 4-Hydroxyvoriconazole [periplasm]. 4-Hydroxyvoriconazole diffusion extracellular to periplasm, no gene assigned.
- 5-Aminosalicylic Acid (Mesalamine) [extracellular space] <-> 5-Aminosalicylic Acid (Mesalamine) [periplasm]. 5-aminosalicylic acid (Mesalamine) diffusion extracellular to periplasm, no gene assigned.
- 5-Aminosalicylic Acid (Mesalamine) [periplasm] <-> 5-Aminosalicylic Acid (Mesalamine) [cytosol]. 5-aminosalicylic acid permease, periplasmatic, no gene assigned.
- 5-Fluorouracil [extracellular space] <-> 5-Fluorouracil [periplasm]. 5-Fluorouracil diffusion extracellular to periplasm, no gene assigned.
- 5-Fluorouracil [periplasm] <-> 5-Fluorouracil [cytosol]. 5-Fluorouracil transport via Faciliated Diffusion, periplasmatic, no gene assigned.
- 5-Methyltetrahydrofolate [extracellular space] <-> 5-Methyltetrahydrofolate [periplasm]. 5-Methyltetrahydrofolate diffusion extracellular to periplasm, no gene assigned.
- 5-hydroxy-fluvastatin-glucuronide [extracellular space] <-> 5-hydroxy-fluvastatin-glucuronide [periplasm]. 5-hydroxy-fluvastatin-glucuronide diffusion extracellular to periplasm, no gene assigned.
- 5-hydroxy-fluvastatin-glucuronide [periplasm] + proton [periplasm] -> 5-hydroxy-fluvastatin-glucuronide [cytosol] + proton [cytosol]. Glucuronate transport in via proton symport 5-hydroxy-fluvastatin-glucuronide, periplasmatic, no gene assigned.
- 5-hydroxy-fluvastatin [cytosol] -> 5-hydroxy-fluvastatin [periplasm]. beta-glucuronidase reaction product export 5-hydroxy-fluvastatin, periplasmatic, no gene assigned.
- 5-hydroxy-fluvastatin [extracellular space] <-> 5-hydroxy-fluvastatin [periplasm]. 5-hydroxy-fluvastatin diffusion extracellular to periplasm, no gene assigned.
- 5-Hydroxy-Sulfapyridine-O-Glucuronide [extracellular space] <-> 5-Hydroxy-Sulfapyridine-O-Glucuronide [periplasm]. 5-Hydroxy-Sulfapyridine-O-Glucuronide diffusion extracellular to periplasm, no gene assigned.
- 5-Hydroxy-Sulfapyridine-O-Glucuronide [periplasm] + proton [periplasm] -> 5-Hydroxy-Sulfapyridine-O-Glucuronide [cytosol] + proton [cytosol]. Glucuronate transport in via proton symport 5-Hydroxy-Sulfapyridine-O-Glucuronide, periplasmatic, no gene assigned.
- 5-Hydroxy-Sulfapyridine [cytosol] -> 5-Hydroxy-Sulfapyridine [periplasm]. beta-glucuronidase reaction product export 5-Hydroxy-Sulfapyridine, periplasmatic, no gene assigned.
- 5-Hydroxy-Sulfapyridine [extracellular space] <-> 5-Hydroxy-Sulfapyridine [periplasm]. 5-Hydroxy-Sulfapyridine diffusion extracellular to periplasm, no gene assigned.
- 6-beta-OH-gliclazide-glucuronide [extracellular space] <-> 6-beta-OH-gliclazide-glucuronide [periplasm]. 6-beta-OH-gliclazide-glucuronide diffusion extracellular to periplasm, no gene assigned.
- 6-beta-OH-gliclazide-glucuronide [periplasm] + proton [periplasm] -> 6-beta-OH-gliclazide-glucuronide [cytosol] + proton [cytosol]. Glucuronate transport in via proton symport 6-beta-OH-gliclazide-glucuronide, periplasmatic, no gene assigned.
- 6-beta-OH-gliclazide [cytosol] -> 6-beta-OH-gliclazide [periplasm]. beta-glucuronidase reaction product export 6-beta-OH-gliclazide, periplasmatic, no gene assigned.
- 6-beta-OH-gliclazide [extracellular space] <-> 6-beta-OH-gliclazide [periplasm]. 6-beta-OH-gliclazide diffusion extracellular to periplasm, no gene assigned.
- 6-hydroxy-fluvastatin-glucuronide [extracellular space] <-> 6-hydroxy-fluvastatin-glucuronide [periplasm]. 6-hydroxy-fluvastatin-glucuronide diffusion extracellular to periplasm, no gene assigned.
- 6-hydroxy-fluvastatin-glucuronide [periplasm] + proton [periplasm] -> 6-hydroxy-fluvastatin-glucuronide [cytosol] + proton [cytosol]. Glucuronate transport in via proton symport 6-hydroxy-fluvastatin-glucuronide, periplasmatic, no gene assigned.
- 6-hydroxy-fluvastatin [cytosol] -> 6-hydroxy-fluvastatin [periplasm]. beta-glucuronidase reaction product export 6-hydroxy-fluvastatin, periplasmatic, no gene assigned.
- 6-hydroxy-fluvastatin [extracellular space] <-> 6-hydroxy-fluvastatin [periplasm]. 6-hydroxy-fluvastatin diffusion extracellular to periplasm, no gene assigned.
- 7-Aminoclonazepam [extracellular space] <-> 7-Aminoclonazepam [periplasm]. 7-Aminoclonazepam diffusion extracellular to periplasm, no gene assigned.
- 7-beta-OH-gliclazide-glucuronide [extracellular space] <-> 7-beta-OH-gliclazide-glucuronide [periplasm]. 7-beta-OH-gliclazide-glucuronide diffusion extracellular to periplasm, no gene assigned.
- 7-beta-OH-gliclazide-glucuronide [periplasm] + proton [periplasm] -> 7-beta-OH-gliclazide-glucuronide [cytosol] + proton [cytosol]. Glucuronate transport in via proton symport (in),7-beta-OH-gliclazide-glucuronide, periplasmatic, no gene assigned.
- 7-beta-OH-gliclazide [cytosol] -> 7-beta-OH-gliclazide [periplasm]. beta-glucuronidase reaction product export,7-beta-OH-gliclazide, periplasmatic, no gene assigned.
- 7-beta-OH-gliclazide [extracellular space] <-> 7-beta-OH-gliclazide [periplasm]. 7-beta-OH-gliclazide diffusion extracellular to periplasm, no gene assigned.
- 7-Dehydrochenodeoxycholate [extracellular space] <-> 7-Dehydrochenodeoxycholate [periplasm]. 7-Dehydrochenodeoxycholate diffusion extracellular to periplasm, no gene assigned.
- 3alpha,12alpha-Dihydroxy-7-oxo-5beta-cholanate [extracellular space] <-> 3alpha,12alpha-Dihydroxy-7-oxo-5beta-cholanate [periplasm]. 3alpha,12alpha-Dihydroxy-7-oxo-5beta-cholanate diffusion extracellular to periplasm, no gene assigned.
- 3alpha,12alpha-Dihydroxy-7-oxo-5beta-cholanate [periplasm] + proton [periplasm] <-> 3alpha,12alpha-Dihydroxy-7-oxo-5beta-cholanate [cytosol] + proton [cytosol]. Bile acid transport, 7-Dehydrocholate, periplasmatic, no gene assigned.
- 7-hydroxy-Efavirenz Glucuronide [extracellular space] <-> 7-hydroxy-Efavirenz Glucuronide [periplasm]. 7-hydroxy-Efavirenz Glucuronide diffusion extracellular to periplasm, no gene assigned.
- 7-hydroxy-Efavirenz Glucuronide [periplasm] + proton [periplasm] -> 7-hydroxy-Efavirenz Glucuronide [cytosol] + proton [cytosol]. Glucuronate transport in via proton symport 7-hydroxy-Efavirenz Glucuronide, periplasmatic, no gene assigned.
- 7-hydroxy-Efavirenz [cytosol] -> 7-hydroxy-Efavirenz [periplasm]. beta-glucuronidase reaction product export 7-hydroxy-Efavirenz, periplasmatic, no gene assigned.
- 7-hydroxy-Efavirenz [extracellular space] <-> 7-hydroxy-Efavirenz [periplasm]. 7-hydroxy-Efavirenz diffusion extracellular to periplasm, no gene assigned.
- 8,14-Dihydroxyefavirenz Glucuronide [extracellular space] <-> 8,14-Dihydroxyefavirenz Glucuronide [periplasm]. 8,14-Dihydroxyefavirenz Glucuronide diffusion extracellular to periplasm, no gene assigned.
- 8,14-Dihydroxyefavirenz Glucuronide [periplasm] + proton [periplasm] -> 8,14-Dihydroxyefavirenz Glucuronide [cytosol] + proton [cytosol]. Glucuronate transport in via proton symport 8 14-Dihydroxyefavirenz Glucuronide, periplasmatic, no gene assigned.
- 8,14-Dihydroxyefavirenz [cytosol] -> 8,14-Dihydroxyefavirenz [periplasm]. beta-glucuronidase reaction product export 8 14-Dihydroxyefavirenz, periplasmatic, no gene assigned.
- 8,14-Dihydroxyefavirenz [extracellular space] <-> 8,14-Dihydroxyefavirenz [periplasm]. 8,14-Dihydroxyefavirenz diffusion extracellular to periplasm, no gene assigned.
- 8-hydroxy-Efavirenz Glucuronide [extracellular space] <-> 8-hydroxy-Efavirenz Glucuronide [periplasm]. 8-hydroxy-Efavirenz Glucuronide diffusion extracellular to periplasm, no gene assigned.
- 8-hydroxy-Efavirenz Glucuronide [periplasm] + proton [periplasm] -> 8-hydroxy-Efavirenz Glucuronide [cytosol] + proton [cytosol]. Glucuronate transport in via proton symport 8-hydroxy-Efavirenz Glucuronide, periplasmatic, no gene assigned.
- 8-hydroxy-Efavirenz [cytosol] -> 8-hydroxy-Efavirenz [periplasm]. beta-glucuronidase reaction product export 8-hydroxy-Efavirenz, periplasmatic, no gene assigned.
- 8-hydroxy-Efavirenz [extracellular space] <-> 8-hydroxy-Efavirenz [periplasm]. 8-hydroxy-Efavirenz diffusion extracellular to periplasm, no gene assigned.
- N-Acetyl-5-Aminosalicylic Acid [cytosol] <-> N-Acetyl-5-Aminosalicylic Acid [periplasm]. N-Acetyl-5-Aminosalicylic Acid permease, periplasmatic, no gene assigned.
- N-Acetyl-5-Aminosalicylic Acid [extracellular space] <-> N-Acetyl-5-Aminosalicylic Acid [periplasm]. N-Acetyl-5-Aminosalicylic Acid diffusion extracellular to periplasm, no gene assigned.
- Acetoacetate [extracellular space] <-> Acetoacetate [periplasm]. acetoacetate diffusion extracellular to periplasm, no gene assigned.
- Acetoacetate [periplasm] + proton [periplasm] <-> Acetoacetate [cytosol] + proton [cytosol]. Acetoacetate Transport via Proton Symport, periplasmatic, no gene assigned.
- Acetaldehyde [extracellular space] <-> Acetaldehyde [periplasm]. acetaldehyde diffusion extracellular to periplasm, no gene assigned.
- Acetaldehyde [periplasm] <-> Acetaldehyde [cytosol]. Acetaldehyde Reversible Transport, periplasmatic, no gene assigned.
- N-acetyl-D-glucosamine [extracellular space] <-> N-acetyl-D-glucosamine [periplasm]. N-acetyl-D-glucosamine diffusion extracellular to periplasm, no gene assigned.
- N-acetyl-D-glucosamine [periplasm] + Phosphoenolpyruvate [cytosol] -> N-acetyl-D-glucosamine 6-phosphate(2-) [cytosol] + Pyruvate [cytosol]. N-Acetyl-D-glucosamine transport via PEP:Pyr PTS, periplasmatic, no gene assigned.
- N-Acetylisoniazid [cytosol] <-> N-Acetylisoniazid [periplasm]. N-Acetylisoniazid permease, periplasmatic, no gene assigned.
- N-Acetylisoniazid [extracellular space] <-> N-Acetylisoniazid [periplasm]. N-Acetylisoniazid diffusion extracellular to periplasm, no gene assigned.
- Acetaminophen glucuronide [extracellular space] <-> Acetaminophen glucuronide [periplasm]. Acetaminophen glucuronide diffusion extracellular to periplasm, no gene assigned.
- Acetaminophen glucuronide [periplasm] + proton [periplasm] -> Acetaminophen glucuronide [cytosol] + proton [cytosol]. Glucuronate transport in via proton symport Acetaminophen glucuronide, periplasmatic, no gene assigned.
- Acetaminophen Glucuronide [extracellular space] <-> Acetaminophen Glucuronide [periplasm]. Acetaminophen Glucuronide diffusion extracellular to periplasm, no gene assigned.
- Acetaminophen Glucuronide [periplasm] + proton [periplasm] -> Acetaminophen Glucuronide [cytosol] + proton [cytosol]. Glucuronate transport in via proton symport Acetaminophen Glucuronide, periplasmatic, no gene assigned.
- acetaminophen/ paracetamol [cytosol] -> acetaminophen/ paracetamol [periplasm]. beta-glucuronidase reaction product export Acetaminophen, periplasmatic, no gene assigned.
- acetaminophen/ paracetamol [extracellular space] <-> acetaminophen/ paracetamol [periplasm]. acetaminophen/ paracetamol diffusion extracellular to periplasm, no gene assigned.
- Acetyl 4-Aminobenzoylglycine Glucuronide [extracellular space] <-> Acetyl 4-Aminobenzoylglycine Glucuronide [periplasm]. Acetyl 4-Aminobenzoylglycine Glucuronide diffusion extracellular to periplasm, no gene assigned.
- Acetyl 4-Aminobenzoylglycine Glucuronide [periplasm] + proton [periplasm] -> Acetyl 4-Aminobenzoylglycine Glucuronide [cytosol] + proton [cytosol]. Glucuronate transport in via proton symport Acetyl 4-Aminobenzoylglycine Glucuronide, periplasmatic, no gene assigned.
- Acetyl 4-Aminobenzoylglycine [cytosol] -> Acetyl 4-Aminobenzoylglycine [periplasm]. beta-glucuronidase reaction product export Acetyl 4-Aminobenzoylglycine, periplasmatic, no gene assigned.
- Acetyl 4-Aminobenzoylglycine [extracellular space] <-> Acetyl 4-Aminobenzoylglycine [periplasm]. Acetyl 4-Aminobenzoylglycine diffusion extracellular to periplasm, no gene assigned.
- Acetate [extracellular space] <-> Acetate [periplasm]. acetate diffusion extracellular to periplasm, no gene assigned.
- Acetate [periplasm] <-> Acetate [cytosol]. acetate transporter, periplasmatic, no gene assigned.
- Adenosine [extracellular space] <-> Adenosine [periplasm]. Adenosine diffusion extracellular to periplasm, no gene assigned.
- Adenosine [periplasm] + proton [periplasm] <-> Adenosine [cytosol] + proton [cytosol]. Adenosine Transport Cnt3, periplasmatic, no gene assigned.
- Adenosylcobalamin [extracellular space] <-> Adenosylcobalamin [periplasm]. Adenosylcobalamin diffusion extracellular to periplasm, no gene assigned.
- Adenosylcobalamin [periplasm] + ATP [cytosol] + Water [cytosol] -> Adenosylcobalamin [cytosol] + ADP [cytosol] + proton [cytosol] + hydrogenphosphate [cytosol]. Adenosylcobalamin transport via ABC system, periplasmatic, no gene assigned.
- Adenosylcobalamin [cytosol] -> Adenosylcobalamin [periplasm]. Release of B12 by SIMPle Diffusion, periplasmatic, no gene assigned.

Subsystem: Transport, periplasmatic